inosine-5'-phosphate biosynthesis I in an organism or community that the file does not name
Subsystem of BPE_RA7 (Devlin-Moyer/macaw), a genome-scale metabolic model of an organism or community that the file does not name. It holds 4 reactions and 3 genes.

- ATP + L-aspartate + 5-amino-1-(5-phospho-D-ribosyl)imidazole-4-carboxylate => ADP + 5'-phosphoribosyl-4-(N-succinocarboxamide)-5-aminoimidazole + H+ + phosphate in the system. phosphoribosylaminoimidazole-succinocarboxamide synthase;phosphoribosylamidoimidazole-succinocarboxamide synthetase (EC 6.3.2.6), encoded by BP1521.
- 5'-phosphoribosyl-4-(N-succinocarboxamide)-5-aminoimidazole <=> 5-amino-1-(5-phospho-D-ribosyl)imidazole-4-carboxamide + fumarate in the system. 5'-phosphoribosyl-4-(N-succinocarboxamide)-5-aminoimidazole lyase;adenylosuccinate lyase;SAICAR lyase (EC 4.3.2.2), encoded by BP2890.
- 5-amino-1-(5-phospho-D-ribosyl)imidazole-4-carboxamide + FORMYL-THF-GLU-N <=> 5-formamido-1-(5-phospho-D-ribosyl)-imidazole-4-carboxamide + H4PteGlun in the system. phosphoribosylaminoimidazolecarboxamide formyltransferase;aminoimidazole carboxamide ribonucleotide formyltransferase;AICAR transformylase (EC 2.1.2.3), encoded by BP3416.
- IMP + H2O <=> 5-formamido-1-(5-phospho-D-ribosyl)-imidazole-4-carboxamide in the system. IMP cyclohydrolase;inosine monophosphate cyclohydrolase (EC 3.5.4.10), encoded by BP3416.